Pathway: Metabolic pathways - Streptomyces sp. RPA4-5 (part 6 of 8)
KEGG pathway srpa01100
Organism: Streptomyces sp. RPA4-5 (Prokaryotes > Bacteria > Actinomycetota > Streptomyces)
The steps and any description are KEGG's general ones. This genome's genes are matched to them by orthology.
Only part of this genome's gene assignments is listed here.

[Further reactions]
  L-erythro-4-Hydroxyglutamate <=> L-1-Pyrroline-3-hydroxy-5-carboxylate. L-1-Pyrroline-3-hydroxy-5-carboxylate + NAD+ + 2 H2O <=> L-erythro-4-Hydroxyglutamate + NADH + H+ (R04444, EC 1.2.1.88). Catalysed by 1-pyrroline-5-carboxylate dehydrogenase: pruA.
  L-erythro-4-Hydroxyglutamate <=> L-1-Pyrroline-3-hydroxy-5-carboxylate. L-1-Pyrroline-3-hydroxy-5-carboxylate + NADP+ + 2 H2O <=> L-erythro-4-Hydroxyglutamate + NADPH + H+ (R04445, EC 1.2.1.88). Catalysed by 1-pyrroline-5-carboxylate dehydrogenase: pruA.
  L-erythro-4-Hydroxyglutamate <=> L-4-Hydroxyglutamate semialdehyde. L-erythro-4-Hydroxyglutamate + NADH + H+ <=> L-4-Hydroxyglutamate semialdehyde + NAD+ + H2O (R05051, EC 1.2.1.88). Catalysed by 1-pyrroline-5-carboxylate dehydrogenase: pruA.
  Glyoxylate <=> Glycolate. Glycolate + Acceptor <=> Glyoxylate + Reduced acceptor (R00476, EC 1.1.99.14). Catalysed by glycolate dehydrogenase FAD-linked subunit: HEP86_15925.
  Hydroxypyruvate <=> 2-Hydroxy-3-oxopropanoate (R01394, EC 5.3.1.22). Catalysed by hydroxypyruvate isomerase: HEP86_31910.
  Glycine <=> L-2-Amino-3-oxobutanoic acid. Acetyl-CoA + Glycine <=> CoA + L-2-Amino-3-oxobutanoic acid (R00371, EC 2.3.1.29). Catalysed by glycine C-acetyltransferase: HEP86_05315.
  Glycine <=> L-Threonine. L-Threonine <=> Glycine + Acetaldehyde (R00751, EC 4.1.2.48). Catalysed by threonine aldolase: HEP86_07560, HEP86_07865.
  L-Threonine <=> L-2-Amino-3-oxobutanoic acid. L-Threonine + NAD+ <=> L-2-Amino-3-oxobutanoic acid + NADH + H+ (R01465, EC 1.1.1.103). Catalysed by threonine 3-dehydrogenase: tdh (HEP86_05320).
  L-Aspartate <=> D-Aspartate (R00491, EC 5.1.1.13). Catalysed by aspartate racemase: HEP86_22790.
  (S)-Lactate <=> Acetate. (S)-Lactate + Oxygen <=> Acetate + CO2 + H2O (R00319, EC 1.13.12.4). Catalysed by lactate 2-monooxygenase: HEP86_35490.
  Acetate <=> Acetyl-CoA. ATP + Acetate + CoA <=> ADP + Acetyl-CoA + Orthophosphate (R00229, EC 6.2.1.13). Catalysed by acetate---CoA ligase (ADP-forming): HEP86_17815.
  Acetate <=> Acetyl adenylate. ATP + Acetate <=> Diphosphate + Acetyl adenylate (R00316, EC 6.2.1.1). Catalysed by acetyl-CoA synthetase: acsA, acs, HEP86_31845.
  Acetyl adenylate <=> Acetyl-CoA. Acetyl adenylate + CoA <=> AMP + Acetyl-CoA (R00236, EC 6.2.1.1). Catalysed by acetyl-CoA synthetase: acsA, acs, HEP86_31845.
  Acetaldehyde <=> Acetate. Acetaldehyde + NAD+ + H2O <=> Acetate + NADH + H+ (R00710, EC 1.2.1.3). Catalysed by aldehyde dehydrogenase (NAD+): HEP86_09675, HEP86_12950, HEP86_23075, HEP86_25575.
  Acetaldehyde <=> Acetate. Acetaldehyde + NADP+ + H2O <=> Acetate + NADPH + H+ (R00711, EC 1.2.1.-). Catalysed by aldehyde dehydrogenase: HEP86_36035.
  Phosphonoacetate <=> Acetate. Phosphonoacetate + H2O <=> Acetate + Orthophosphate (R00318, EC 3.11.1.2). Catalysed by phosphonoacetate hydrolase: phnA (HEP86_02180).
  Acetyl phosphate <=> Acetate. Acetyl phosphate + H2O <=> Acetate + Orthophosphate (R00317, EC 3.6.1.7). Catalysed by acylphosphatase: HEP86_28815, HEP86_35450.
  Pyruvate <=> (R)-Lactate. (R)-Lactate + Acceptor <=> Pyruvate + Reduced acceptor (R00297, EC 1.1.99.6). Catalysed by D-lactate dehydrogenase: HEP86_34715.
  Pyruvate <=> (R)-Lactate. (R)-Lactate + NAD+ <=> Pyruvate + NADH + H+ (R00704, EC 1.1.1.28). Catalysed by D-lactate dehydrogenase: HEP86_11795.
  Pyruvate <=> L-Cysteine. L-Cysteine + H2O <=> Hydrogen sulfide + Pyruvate + Ammonia (R00782, EC 4.4.1.1, 4.4.1.13). Catalysed by cystathionine gamma-lyase: HEP86_20940; cysteine-S-conjugate beta-lyase: metC; cysteine-S-conjugate beta-lyase: HEP86_04545, HEP86_33090.
  L-Cystine <=> Thiocysteine. L-Cystine + H2O <=> Pyruvate + Ammonia + Thiocysteine (R02408, EC 4.4.1.1, 4.4.1.13). Catalysed by cystathionine gamma-lyase: HEP86_20940; cysteine-S-conjugate beta-lyase: metC; cysteine-S-conjugate beta-lyase: HEP86_04545, HEP86_33090.
  L-Cysteate <=> 3-Sulfopyruvate. L-Cysteate + 2-Oxoglutarate <=> 3-Sulfopyruvate + L-Glutamate (R02433, EC 2.6.1.1). Catalysed by aspartate aminotransferase: HEP86_18330, HEP86_19180.
  D-Alanine <=> D-Alanyl-D-alanine. ATP + 2 D-Alanine <=> ADP + Orthophosphate + D-Alanyl-D-alanine (R01150, EC 6.3.2.4). Catalysed by D-alanine-D-alanine ligase: HEP86_28725.
  Pyruvate <=> Mercaptopyruvate. Mercaptopyruvate + Thioredoxin <=> Hydrogen sulfide + Pyruvate + Thioredoxin disulfide (R03105, EC 2.8.1.2). Catalysed by thiosulfate/3-mercaptopyruvate sulfurtransferase: HEP86_23785, HEP86_29980.
  L-Cysteine <=> D-Cysteine (R00903, EC 5.1.1.10). Catalysed by amino-acid racemase: HEP86_01195.
  Pyruvate <=> Acetate. Pyruvate + Ubiquinone + H2O <=> Acetate + Ubiquinol + CO2 (R03145, EC 1.2.5.1). Catalysed by pyruvate dehydrogenase (quinone): HEP86_31705.
  3-Sulfinylpyruvate <=> 3-Sulfino-L-alanine. 3-Sulfino-L-alanine + 2-Oxoglutarate <=> 3-Sulfinylpyruvate + L-Glutamate (R02619, EC 2.6.1.1). Catalysed by aspartate aminotransferase: HEP86_18330, HEP86_19180.
  L-Cysteine + [Enzyme]-cysteine <=> [Enzyme]-S-sulfanylcysteine. [Enzyme]-cysteine + L-Cysteine <=> [Enzyme]-S-sulfanylcysteine + L-Alanine (R07460, EC 2.8.1.7). Catalysed by cysteine desulfurase: HEP86_28235.
  3-Sulfino-L-alanine <=> Hypotaurine. 3-Sulfino-L-alanine <=> Hypotaurine + CO2 (R02466, EC 4.1.1.15). Catalysed by glutamate decarboxylase: HEP86_23090.
  Taurine <=> L-Cysteate. L-Cysteate <=> Taurine + CO2 (R01682, EC 4.1.1.15). Catalysed by glutamate decarboxylase: HEP86_23090.
  Taurine <=> Sulfoacetaldehyde. Taurine + 2-Oxoglutarate <=> Sulfoacetaldehyde + L-Glutamate (R01684, EC 2.6.1.55). Catalysed by taurine---2-oxoglutarate transaminase: HEP86_07895, HEP86_19475.
  Mercaptopyruvate <=> L-Cysteine. L-Cysteine + 2-Oxoglutarate <=> Mercaptopyruvate + Glutamate (R00896, EC 2.6.1.1). Catalysed by aspartate aminotransferase: HEP86_18330, HEP86_19180.
  Phosphoenolpyruvate <=> Pyruvate. Nucleoside triphosphate + Pyruvate <=> NDP + Phosphoenolpyruvate (R02320, EC 2.7.1.40). Catalysed by pyruvate kinase: pyk.
  Enolpyruvoyl-2-diphospho-5'-guanosine <=> Dehydro coenzyme F420-0. Enolpyruvoyl-2-diphospho-5'-guanosine + 7,8-Didemethyl-8-hydroxy-5-deazariboflavin <=> GMP + Dehydro coenzyme F420-0 (R12648, EC 2.7.8.28). Catalysed by LPPG:FO 2-phospho-L-lactate transferase: HEP86_16440.
  Dehydro coenzyme F420-0 <=> Coenzyme F420-0. Coenzyme F420-0 + FMN <=> Dehydro coenzyme F420-0 + Reduced FMN (R12720, EC 1.3.8.17). Catalysed by dehydro coenzyme F420 reductase / coenzyme F420-0:L-glutamate ligase / coenzyme F420-1:gamma-L-glutamate ligase: HEP86_16445.
  Oxaloacetate <=> L-Aspartate. L-Aspartate + H2O + Oxygen <=> Oxaloacetate + Ammonia + Hydrogen peroxide (R00357, EC 1.4.3.16). Catalysed by L-aspartate oxidase: HEP86_23260.
  2-Oxoglutarate <=> Succinyl-CoA. 2-Oxoglutarate + CoA + NAD+ <=> Succinyl-CoA + CO2 + NADH + H+ (R08549, EC 1.2.1.105). Catalysed by dihydrolipoyl dehydrogenase: lpdA; multifunctional 2-oxoglutarate metabolism enzyme: HEP86_27375.
  D-Glutamate <=> D-Glutamine. D-Glutamine + H2O <=> D-Glutamate + Ammonia (R01579, EC 3.5.1.2). Catalysed by glutaminase: HEP86_27125; phosphoribosylformylglycinamidine synthase subunit PurQ / glutaminase: purQ.
  L-Glutamine <=> D-Glutamine (R00579, EC 5.1.1.10). Catalysed by amino-acid racemase: HEP86_01195.
  (3S)-Citramalyl-CoA <=> Itaconyl-CoA. (3S)-Citramalyl-CoA <=> Itaconyl-CoA + H2O (R02491, EC 4.2.1.56). Catalysed by itaconyl-CoA hydratase: HEP86_02135.
  (3S)-Citramalyl-CoA <=> (S)-2-Methylmalate. Succinyl-CoA + (S)-2-Methylmalate <=> Succinate + (3S)-Citramalyl-CoA (R03154, EC 2.8.3.22). Catalysed by itaconate CoA-transferase: HEP86_02125.
  trans,trans-Farnesyl diphosphate <=> (1E,4S,5E,7R)-Germacra-1(10),5-dien-11-ol. trans,trans-Farnesyl diphosphate + H2O <=> (1E,4S,5E,7R)-Germacra-1(10),5-dien-11-ol + Diphosphate (R07647, EC 4.2.3.22). Catalysed by germacradienol/geosmin synthase: HEP86_21980.
  2-Methylpropanoyl-CoA <=> 2-Methylprop-2-enoyl-CoA. 2-Methylpropanoyl-CoA + Acceptor <=> 2-Methylprop-2-enoyl-CoA + Reduced acceptor (R02661, EC 1.3.8.5, 1.3.8.7). Catalysed by acyl-CoA dehydrogenase: HEP86_04280, HEP86_09575, HEP86_30670, HEP86_35770, HEP86_38005, HEP86_38010; short-chain 2-methylacyl-CoA dehydrogenase: HEP86_15325.
  2-Methylprop-2-enoyl-CoA <=> (S)-3-Hydroxyisobutyryl-CoA. 2-Methylprop-2-enoyl-CoA + H2O <=> (S)-3-Hydroxyisobutyryl-CoA (R04224, EC 4.2.1.17). Catalysed by enoyl-CoA hydratase: HEP86_28040; 3-hydroxyacyl-CoA dehydrogenase / enoyl-CoA hydratase / 3-hydroxybutyryl-CoA epimerase: HEP86_33555.
  (S)-3-Hydroxyisobutyrate <=> (S)-Methylmalonate semialdehyde. (S)-3-Hydroxyisobutyrate + NAD+ <=> (S)-Methylmalonate semialdehyde + NADH + H+ (R05066, EC 1.1.1.31). Catalysed by 3-hydroxyisobutyrate dehydrogenase: HEP86_13450.
  (S)-Methylmalonate semialdehyde <=> Propanoyl-CoA. (S)-Methylmalonate semialdehyde + CoA + NAD+ <=> Propanoyl-CoA + CO2 + NADH + H+ (R00935, EC 1.2.1.27). Catalysed by malonate-semialdehyde dehydrogenase (acetylating) / methylmalonate-semialdehyde dehydrogenase: HEP86_15075.
  (S)-Methylmalonate semialdehyde <=> Methylmalonate. (S)-Methylmalonate semialdehyde + NAD+ + H2O <=> Methylmalonate + NADH + H+ (R03869, EC 1.2.1.3). Catalysed by aldehyde dehydrogenase (NAD+): HEP86_09675, HEP86_12950, HEP86_23075, HEP86_25575.
  (S)-Methylmalonate semialdehyde <=> L-3-Aminoisobutanoate. L-3-Aminoisobutanoate + 2-Oxoglutarate <=> (S)-Methylmalonate semialdehyde + L-Glutamate (R04188, EC 2.6.1.22). Catalysed by 4-aminobutyrate aminotransferase / (S)-3-amino-2-methylpropionate transaminase / 5-aminovalerate transaminase: gabT.
  2-Methylpropanoyl-CoA <=> [Dihydrolipoyllysine-residue (2-methylpropanoyl)transferase] S-(2-methylpropanoyl)dihydrolipoyllysine. 2-Methylpropanoyl-CoA + Enzyme N6-(dihydrolipoyl)lysine <=> CoA + [Dihydrolipoyllysine-residue (2-methylpropanoyl)transferase] S-(2-methylpropanoyl)dihydrolipoyllysine (R02662, EC 2.3.1.168). Catalysed by 2-oxoisovalerate dehydrogenase E2 component (dihydrolipoyl transacylase): HEP86_20330, HEP86_20395.
  D-Phenylalanine <=> Phenylpyruvate. D-Phenylalanine + H2O + Quinone <=> Phenylpyruvate + Ammonia + Hydroquinone (R01374, EC 1.4.5.1). Catalysed by D-amino-acid dehydrogenase: HEP86_02095.
  Phenylpyruvate <=> 2-Hydroxyphenylacetate. Phenylpyruvate + Oxygen <=> 2-Hydroxyphenylacetate + CO2 (R01372, EC 1.13.11.27). Catalysed by 4-hydroxyphenylpyruvate dioxygenase: hppD.
  3-Benzylmalic acid <=> 2-Oxo-4-phenylbutyric acid. 3-Benzylmalic acid + NAD+ <=> 2-Oxo-4-phenylbutyric acid + CO2 + NADH + H+ (R10502, EC 1.1.1.-). Catalysed by 3-benzylmalate dehydrogenase: HEP86_03760.
  2-Phenylacetamide <=> Phenylacetic acid. 2-Phenylacetamide + H2O <=> Phenylacetic acid + Ammonia (R02540, EC 3.5.1.4). Catalysed by amidase: HEP86_29780, HEP86_32725, HEP86_33515.
  Maleylpyruvate <=> 3-Fumarylpyruvate (R03868, EC 5.2.1.4). Catalysed by maleylpyruvate isomerase: HEP86_06650, HEP86_10985.
  L-Phenylalanine <=> 2-Phenylacetamide. L-Phenylalanine + Oxygen <=> 2-Phenylacetamide + CO2 (R00698, EC 1.11.1.21). Catalysed by catalase-peroxidase: katG (HEP86_35275), katG (HEP86_39300).
  L-Phenylalanine <=> L-Tyrosine. Tetrahydrobiopterin + L-Phenylalanine + Oxygen <=> Dihydrobiopterin + L-Tyrosine + H2O (R01795, EC 1.14.16.1). Catalysed by phenylalanine-4-hydroxylase: HEP86_03785, HEP86_35515.
  L-Tyrosine + 3,4-Dihydroxy-L-phenylalanine <=> Dopaquinone. 3,4-Dihydroxy-L-phenylalanine + L-Tyrosine + Oxygen <=> Dopaquinone + 3,4-Dihydroxy-L-phenylalanine + H2O (R02078, EC 1.14.18.1). Catalysed by tyrosinase: HEP86_05960.
  Mandelonitrile <=> Prunasin. Prunasin + H2O <=> Mandelonitrile + D-Glucose (R02558, EC 3.2.1.21). Catalysed by beta-glucosidase: HEP86_14100.
  Prunasin <=> Amygdalin. Prunasin + D-Glucose <=> Amygdalin + H2O (R02985, EC 3.2.1.21). Catalysed by beta-glucosidase: HEP86_14100.
  Quercetin <=> Isoquercitrin. Isoquercitrin + H2O <=> Quercetin + beta-D-Glucose (R13065, EC 3.2.1.21). Catalysed by beta-glucosidase: HEP86_14100.
  4-Coumaryl alcohol <=> p-Hydroxyphenyl lignin (R04007, EC 1.11.1.21). Catalysed by catalase-peroxidase: katG.
  Coniferyl alcohol <=> Guaiacyl lignin (R02596, EC 1.11.1.21). Catalysed by catalase-peroxidase: katG.
  Sinapyl alcohol <=> Syringyl lignin (R03919, EC 1.11.1.21). Catalysed by catalase-peroxidase: katG.
  Itaconate <=> Itaconyl-CoA. ATP + Itaconate + CoA <=> ADP + Orthophosphate + Itaconyl-CoA (R02404, EC 6.2.1.5). Catalysed by succinyl-CoA synthetase alpha subunit: sucD; succinyl-CoA synthetase beta subunit: sucC.
  Itaconate <=> Itaconyl-CoA. Succinyl-CoA + Itaconate <=> Succinate + Itaconyl-CoA (R02407, EC 2.8.3.-). Catalysed by itaconate CoA-transferase: HEP86_02125.
  2-Deoxy-5-keto-D-gluconic acid 6-phosphate <=> 2-Deoxy-5-keto-D-gluconic acid. 2-Deoxy-5-keto-D-gluconic acid + ATP <=> 2-Deoxy-5-keto-D-gluconic acid 6-phosphate + ADP (R05661, EC 2.7.1.92). Catalysed by 5-dehydro-2-deoxygluconokinase: iolC (HEP86_15095).
  D-Fructose 6-phosphate <=> D-Fructose 1,6-bisphosphate. Diphosphate + D-Fructose 6-phosphate <=> Orthophosphate + D-Fructose 1,6-bisphosphate (R00764, EC 2.7.1.90). Catalysed by ATP-dependent phosphofructokinase / diphosphate-dependent phosphofructokinase: HEP86_11800, HEP86_27890, HEP86_37610.
  GTP <=> Guanosine 3'-diphosphate 5'-triphosphate. ATP + GTP <=> AMP + Guanosine 3'-diphosphate 5'-triphosphate (R00429, EC 2.7.6.5). Catalysed by GTP diphosphokinase / guanosine-3',5'-bis(diphosphate) 3'-diphosphatase: HEP86_08395.
  Guanosine 3'-diphosphate 5'-triphosphate <=> Guanosine 3',5'-bis(diphosphate). Guanosine 3'-diphosphate 5'-triphosphate + H2O <=> Guanosine 3',5'-bis(diphosphate) + Orthophosphate (R03409, EC 3.6.1.11, 3.6.1.40). Catalysed by exopolyphosphatase / guanosine-5'-triphosphate,3'-diphosphate pyrophosphatase: HEP86_16785, HEP86_23425.
  Guanosine 3',5'-bis(diphosphate) <=> GDP. Guanosine 3',5'-bis(diphosphate) + H2O <=> GDP + Diphosphate (R00336, EC 3.1.7.2). Catalysed by GTP diphosphokinase / guanosine-3',5'-bis(diphosphate) 3'-diphosphatase: HEP86_08395.
  GDP <=> GTP. GTP + Pyruvate <=> GDP + Phosphoenolpyruvate (R00430, EC 2.7.1.40). Catalysed by pyruvate kinase: pyk.
  GTP <=> 3',5'-Cyclic GMP. GTP <=> 3',5'-Cyclic GMP + Diphosphate (R00434, EC 4.6.1.1). Catalysed by adenylate cyclase: HEP86_25670; adenylate cyclase, class 2: HEP86_21570.
  Guanine <=> GMP. GMP + Diphosphate <=> Guanine + 5-Phospho-alpha-D-ribose 1-diphosphate (R01229, EC 2.4.2.8). Catalysed by hypoxanthine phosphoribosyltransferase: hpt (HEP86_23145).
  Xanthine <=> Xanthosine 5'-phosphate. Xanthosine 5'-phosphate + Diphosphate <=> Xanthine + 5-Phospho-alpha-D-ribose 1-diphosphate (R02142, EC 2.4.2.8). Catalysed by hypoxanthine phosphoribosyltransferase: hpt.
  Xanthosine 5'-phosphate <=> Xanthosine. Xanthosine 5'-phosphate + H2O <=> Xanthosine + Orthophosphate (R02719, EC 3.1.3.5). Catalysed by 5'-nucleotidase: HEP86_08710, HEP86_23880; 5'-nucleotidase: HEP86_15600.
  Xanthosine <=> Xanthine. Xanthosine + Orthophosphate <=> Xanthine + alpha-D-Ribose 1-phosphate (R02297, EC 2.4.2.1). Catalysed by purine-nucleoside phosphorylase: HEP86_25595.
  dGTP <=> dGMP. dGTP + H2O <=> dGMP + Diphosphate (R01855, EC 3.6.1.-). Catalysed by XTP/dITP diphosphohydrolase: rdgB (HEP86_15780).
  dGTP <=> Deoxyguanosine. dGTP + H2O <=> Deoxyguanosine + Triphosphate (R01856, EC 3.1.5.1). Catalysed by dGTPase: HEP86_13695, dgt (HEP86_28065).
  Deoxyguanosine <=> dGMP. dGMP + H2O <=> Deoxyguanosine + Orthophosphate (R01968, EC 3.1.3.5). Catalysed by 5'-nucleotidase: HEP86_08710, HEP86_23880; 5'-nucleotidase: HEP86_15600.
  Deoxyguanosine <=> Guanine. Deoxyguanosine + Orthophosphate <=> Guanine + 2-Deoxy-D-ribose 1-phosphate (R01969, EC 2.4.2.1). Catalysed by purine-nucleoside phosphorylase: HEP86_25595.
  Tetrahydrofolate <=> 10-Formyltetrahydrofolate. 10-Formyltetrahydrofolate + H2O <=> Formate + Tetrahydrofolate (R00944, EC 3.5.1.10). Catalysed by formyltetrahydrofolate deformylase: purU (HEP86_24740).
  Folinic acid <=> 5,10-Methenyltetrahydrofolate. ATP + Folinic acid + H+ <=> ADP + Orthophosphate + 5,10-Methenyltetrahydrofolate (R02301, EC 6.3.3.2). Catalysed by 5-formyltetrahydrofolate cyclo-ligase: HEP86_17285.
  Tetrahydrofolate <=> 10-Formyltetrahydrofolate. L-Methionyl-tRNA + 10-Formyltetrahydrofolate <=> Tetrahydrofolate + N-Formylmethionyl-tRNA (R03940, EC 2.1.2.9). Catalysed by methionyl-tRNA formyltransferase: HEP86_08195.
  Tetrahydrofolate <=> 5,10-Methenyltetrahydrofolate. 5'-Phosphoribosylglycinamide + 5,10-Methenyltetrahydrofolate + H2O <=> 5'-Phosphoribosyl-N-formylglycinamide + Tetrahydrofolate (R04326, EC 2.1.2.2). Catalysed by phosphoribosylglycinamide formyltransferase 1: HEP86_24985.
  Thiosulfate <=> Sulfite. Thiosulfate + Cyanide ion <=> Sulfite + Thiocyanate (R01931, EC 2.8.1.1). Catalysed by thiosulfate/3-mercaptopyruvate sulfurtransferase: HEP86_23785, HEP86_29980.
  Adenylyl sulfate <=> P1,P4-Bis(5'-adenosyl)tetraphosphate. Adenylyl sulfate + ATP <=> Sulfate + P1,P4-Bis(5'-adenosyl)tetraphosphate (R01618, EC 2.7.7.53). Catalysed by ATP adenylyltransferase: HEP86_08490.
  AMP <=> Adenosine. ATP + Adenosine <=> ADP + AMP (R00185, EC 2.7.1.20). Catalysed by adenosine kinase: HEP86_11970.
  Adenosine <=> Adenine. Adenosine + Orthophosphate <=> Adenine + alpha-D-Ribose 1-phosphate (R01561, EC 2.4.2.1). Catalysed by purine-nucleoside phosphorylase: HEP86_25595; purine-nucleoside/S-methyl-5'-thioadenosine phosphorylase / adenosine deaminase: pgeF.
  AMP <=> Adenine. AMP + Diphosphate <=> Adenine + 5-Phospho-alpha-D-ribose 1-diphosphate (R00190, EC 2.4.2.7). Catalysed by adenine phosphoribosyltransferase: HEP86_08400.
  P1,P4-Bis(5'-adenosyl)tetraphosphate <=> ADP. ADP + ATP <=> Orthophosphate + P1,P4-Bis(5'-adenosyl)tetraphosphate (R00126, EC 2.7.7.53). Catalysed by ATP adenylyltransferase: HEP86_08490.
  ATP <=> 3',5'-Cyclic AMP. ATP <=> 3',5'-Cyclic AMP + Diphosphate (R00089, EC 4.6.1.1). Catalysed by adenylate cyclase: HEP86_25670; adenylate cyclase, class 2: HEP86_21570.
  dATP <=> dADP. dATP + Pyruvate <=> dADP + Phosphoenolpyruvate (R01138, EC 2.7.1.40). Catalysed by pyruvate kinase: pyk.
  dADP <=> dAMP. ATP + dAMP <=> ADP + dADP (R01547, EC 2.7.4.3). Catalysed by adenylate kinase: HEP86_18140.
  dAMP <=> Deoxyadenosine. dAMP + H2O <=> Deoxyadenosine + Orthophosphate (R02088, EC 3.1.3.5). Catalysed by 5'-nucleotidase: HEP86_08710, HEP86_23880; 5'-nucleotidase: HEP86_15600.
  Deoxyadenosine <=> Deoxyinosine. Deoxyadenosine + H2O <=> Deoxyinosine + Ammonia (R02556, EC 3.5.4.4). Catalysed by adenosine deaminase: HEP86_18335, HEP86_25520.
  Deoxyadenosine <=> Adenine. Deoxyadenosine + Orthophosphate <=> Adenine + 2-Deoxy-D-ribose 1-phosphate (R02557, EC 2.4.2.1). Catalysed by purine-nucleoside phosphorylase: HEP86_25595.
  Methanesulfonic acid <=> Sulfite. Methanesulfonic acid + Reduced FMN + Oxygen <=> FMN + Sulfite + H2O + Formaldehyde (R10206, EC 1.14.14.34, 1.14.14.5). Catalysed by alkanesulfonate monooxygenase: HEP86_28020, HEP86_34845.
  Cob(I)yrinate a,c diamide <=> Adenosyl cobyrinate a,c diamide. Cob(I)yrinate a,c diamide + ATP <=> Adenosyl cobyrinate a,c diamide + Triphosphate (R05220, EC 2.5.1.17). Catalysed by cob(I)alamin adenosyltransferase: HEP86_27655; cob(I)alamin adenosyltransferase: cobO.
  1-(5'-Phosphoribosyl)-5-amino-4-imidazolecarboxamide <=> 5-Amino-4-imidazolecarboxyamide. 1-(5'-Phosphoribosyl)-5-amino-4-imidazolecarboxamide + Diphosphate <=> 5-Amino-4-imidazolecarboxyamide + 5-Phospho-alpha-D-ribose 1-diphosphate (R04378, EC 2.4.2.7). Catalysed by adenine phosphoribosyltransferase: HEP86_08400.
  Inosine <=> Hypoxanthine. Inosine + H2O <=> Hypoxanthine + D-Ribose (R01770, EC 3.2.2.2). Catalysed by inosine/uridine nucleosidase: HEP86_35705, HEP86_38755.
  Hypoxanthine <=> Adenine. Adenine + H2O <=> Hypoxanthine + Ammonia (R01244, EC 3.5.4.2). Catalysed by adenine deaminase: HEP86_13705.
  Hypoxanthine <=> Deoxyinosine. Deoxyinosine + Orthophosphate <=> Hypoxanthine + 2-Deoxy-D-ribose 1-phosphate (R02748, EC 2.4.2.1). Catalysed by purine-nucleoside phosphorylase: HEP86_25595.
  IMP <=> Hypoxanthine. IMP + Diphosphate <=> Hypoxanthine + 5-Phospho-alpha-D-ribose 1-diphosphate (R01132, EC 2.4.2.8). Catalysed by hypoxanthine phosphoribosyltransferase: hpt.
  IMP <=> GMP. IMP + Ammonia + NADP+ <=> GMP + NADPH + H+ (R01134, EC 1.7.1.7). Catalysed by GMP reductase: HEP86_08155.
  Dimethylallyl diphosphate <=> tRNA containing 6-isopentenyladenosine. Dimethylallyl diphosphate + tRNA adenine <=> Diphosphate + tRNA containing 6-isopentenyladenosine (R01122, EC 2.5.1.75). Catalysed by tRNA dimethylallyltransferase: miaA (HEP86_29680).
  3-Methyl-2-oxobutanoic acid <=> L-Valine. L-Valine + Pyruvate <=> 3-Methyl-2-oxobutanoic acid + L-Alanine (R01215, EC 2.6.1.66). Catalysed by alanine-synthesizing transaminase: HEP86_25940, HEP86_34360.
  3-Methyl-2-oxobutanoic acid <=> L-Valine. L-Valine + H2O + NAD+ <=> 3-Methyl-2-oxobutanoic acid + Ammonia + NADH + H+ (R01434, EC 1.4.1.23). Catalysed by valine dehydrogenase (NAD+): HEP86_19350.
  3-Methyl-2-oxobutanoic acid <=> [Dihydrolipoyllysine-residue (2-methylpropanoyl)transferase] S-(2-methylpropanoyl)dihydrolipoyllysine. 3-Methyl-2-oxobutanoic acid + Enzyme N6-(lipoyl)lysine <=> [Dihydrolipoyllysine-residue (2-methylpropanoyl)transferase] S-(2-methylpropanoyl)dihydrolipoyllysine + CO2 (R01701, EC 1.2.4.4). Catalysed by 2-oxoisovalerate dehydrogenase E1 component subunit alpha: pdhA; 2-oxoisovalerate dehydrogenase E1 component subunit beta: HEP86_20335, HEP86_20400.
  2-Oxobutanoate <=> 2-(alpha-Hydroxypropyl)thiamine diphosphate. 2-Oxobutanoate + Thiamin diphosphate <=> 2-(alpha-Hydroxypropyl)thiamine diphosphate + CO2 (R10996, EC 1.2.4.4). Catalysed by 2-oxoisovalerate dehydrogenase E1 component subunit alpha: pdhA; 2-oxoisovalerate dehydrogenase E1 component subunit beta: HEP86_20335, HEP86_20400.
  2-(alpha-Hydroxypropyl)thiamine diphosphate <=> Enzyme N6-(S-propyldihydrolipoyl)lysine. 2-(alpha-Hydroxypropyl)thiamine diphosphate + Enzyme N6-(lipoyl)lysine <=> Enzyme N6-(S-propyldihydrolipoyl)lysine + Thiamin diphosphate (R10997, EC 1.2.4.4). Catalysed by 2-oxoisovalerate dehydrogenase E1 component subunit alpha: pdhA; 2-oxoisovalerate dehydrogenase E1 component subunit beta: HEP86_20335, HEP86_20400.
  (S)-3-Methyl-2-oxopentanoic acid <=> [Dihydrolipoyllysine-residue (2-methylpropanoyl)transferase] S-(2-methylbutanoyl)dihydrolipoyllysine. (S)-3-Methyl-2-oxopentanoic acid + Enzyme N6-(lipoyl)lysine <=> [Dihydrolipoyllysine-residue (2-methylpropanoyl)transferase] S-(2-methylbutanoyl)dihydrolipoyllysine + CO2 (R04225, EC 1.2.4.4). Catalysed by 2-oxoisovalerate dehydrogenase E1 component subunit alpha: pdhA; 2-oxoisovalerate dehydrogenase E1 component subunit beta: HEP86_20335, HEP86_20400.
  (S)-2-Methylbutanoyl-CoA <=> [Dihydrolipoyllysine-residue (2-methylpropanoyl)transferase] S-(2-methylbutanoyl)dihydrolipoyllysine. (S)-2-Methylbutanoyl-CoA + Enzyme N6-(dihydrolipoyl)lysine <=> CoA + [Dihydrolipoyllysine-residue (2-methylpropanoyl)transferase] S-(2-methylbutanoyl)dihydrolipoyllysine (R03174, EC 2.3.1.168). Catalysed by 2-oxoisovalerate dehydrogenase E2 component (dihydrolipoyl transacylase): HEP86_20330, HEP86_20395.
  alpha-D-Glucose <=> D-Fructose (R00878, EC 5.3.1.5). Catalysed by xylose isomerase: xylA (HEP86_34555).
  D-Fructose <=> D-Fructose 6-phosphate. ATP + D-Fructose <=> ADP + D-Fructose 6-phosphate (R00760, EC 2.7.1.4). Catalysed by fructokinase: HEP86_10965.
  D-Fructose 1-phosphate <=> Glycerone phosphate. D-Fructose 1-phosphate <=> Glycerone phosphate + D-Glyceraldehyde (R02568, EC 4.1.2.13). Catalysed by fructose-bisphosphate aldolase, class II: fbaA, HEP86_33495.
  D-Fructose 1-phosphate <=> D-Fructose 1,6-bisphosphate. ATP + D-Fructose 1-phosphate <=> ADP + D-Fructose 1,6-bisphosphate (R13203, EC 2.7.1.56). Catalysed by 1-phosphofructokinase: pfkB (HEP86_17445).
  D-Mannose <=> D-Mannose 6-phosphate. Protein N(pi)-phospho-L-histidine + D-Mannose <=> Protein histidine + D-Mannose 6-phosphate (R02630, EC 2.7.1.191). Catalysed by mannose PTS system EIIBCA component: HEP86_16380.
  alpha-D-Glucose <=> beta-D-Glucose (R01602, EC 5.1.3.3). Catalysed by aldose 1-epimerase: HEP86_13465, HEP86_19630.
  beta-D-Glucose <=> beta-D-Glucose 6-phosphate. ATP + beta-D-Glucose <=> ADP + beta-D-Glucose 6-phosphate (R01600, EC 2.7.1.2). Catalysed by glucokinase: HEP86_07475, HEP86_11835, HEP86_24215, HEP86_32120.
  beta-D-Glucose <=> beta-D-Glucose 6-phosphate. Polyphosphate + beta-D-Glucose <=> Polyphosphate + beta-D-Glucose 6-phosphate (R02187, EC 2.7.1.63). Catalysed by polyphosphate glucokinase: HEP86_26270.
  alpha-D-Glucose 6-phosphate <=> alpha-D-Glucose. Protein N(pi)-phospho-L-histidine + D-Glucose <=> Protein histidine + alpha-D-Glucose 6-phosphate (R02738, EC 2.7.1.199). Catalysed by sugar PTS system EIIA component: HEP86_06420.
  CTP <=> CMP. CTP + H2O <=> CMP + Diphosphate (R00515, EC 3.6.1.-). Catalysed by nucleoside triphosphate pyrophosphatase: HEP86_25645.
  CMP <=> Cytidine. CMP + H2O <=> Cytidine + Orthophosphate (R00511, EC 3.1.3.5). Catalysed by 5'-nucleotidase: HEP86_08710, HEP86_23880; 5'-nucleotidase: HEP86_15600.
  Cytidine <=> Uridine. Cytidine + H2O <=> Uridine + Ammonia (R01878, EC 3.5.4.5). Catalysed by cytidine deaminase: HEP86_25450.
  Uridine <=> Uracil. Uridine + H2O <=> Uracil + D-Ribose (R01080, EC 3.2.2.3). Catalysed by inosine/uridine nucleosidase: HEP86_35705, HEP86_38755.
  Uracil <=> Cytosine. Cytosine + H2O <=> Uracil + Ammonia (R00974, EC 3.5.4.1). Catalysed by cytosine/creatinine deaminase: HEP86_18370; cytosine/creatinine deaminase: HEP86_18745.
  CMP <=> Cytidine. ATP + Cytidine <=> ADP + CMP (R00513, EC 2.7.1.48). Catalysed by uridine kinase: HEP86_25560.
  CMP <=> Cytidine. UTP + Cytidine <=> UDP + CMP (R00516). Catalysed by uridine kinase: HEP86_25560.
  CMP <=> Cytidine. GTP + Cytidine <=> GDP + CMP (R00517, EC 2.7.1.48). Catalysed by uridine kinase: HEP86_25560.
  CMP <=> Cytidine. dATP + Cytidine <=> dADP + CMP (R01548). Catalysed by uridine kinase: HEP86_25560.
  CMP <=> Cytidine. dGTP + Cytidine <=> dGDP + CMP (R02091). Catalysed by uridine kinase: HEP86_25560.
  CMP <=> Cytidine. dCTP + Cytidine <=> dCDP + CMP (R02371). Catalysed by uridine kinase: HEP86_25560.
  CMP <=> Cytidine. dUTP + Cytidine <=> dUDP + CMP (R02372). Catalysed by uridine kinase: HEP86_25560.
  CDP <=> CMP. ATP + CMP <=> ADP + CDP (R00512, EC 2.7.4.25). Catalysed by CMP/dCMP kinase: HEP86_09960.
  dCTP <=> dUTP. dCTP + H2O <=> dUTP + Ammonia (R02325, EC 3.5.4.13). Catalysed by dCTP deaminase: HEP86_19745.
  L-Lysine <=> (3S)-3,6-Diaminohexanoate (R00461, EC 5.4.3.2). Catalysed by lysine 2,3-aminomutase: blsG (HEP86_03170), HEP86_03775.
  D-Proline <=> 1-Pyrroline-2-carboxylate. D-Proline + Oxygen <=> 1-Pyrroline-2-carboxylate + Hydrogen peroxide (R02894, EC 1.4.3.3). Catalysed by D-amino-acid oxidase: HEP86_33625.
  Cadaverine <=> 5-Aminopentanal. Cadaverine + H2O + Oxygen <=> 5-Aminopentanal + Ammonia + Hydrogen peroxide (R06740, EC 1.4.3.21). Catalysed by primary-amine oxidase: HEP86_31110.
  L-Serine <=> D-Serine (R00589, EC 5.1.1.10). Catalysed by amino-acid racemase: HEP86_01195.
  L-Serine <=> Dehydroalanine. L-Serine <=> Dehydroalanine + H2O (R00590, EC 4.3.1.17). Catalysed by L-serine dehydratase: HEP86_28115.
  L-Serine <=> L-Cysteine. L-Serine + Hydrogen sulfide <=> L-Cysteine + H2O (R00891, EC 4.2.1.22). Catalysed by cystathionine beta-synthase: HEP86_16715.
  L-Serine <=> 5,10-Methylenetetrahydromethanopterin. L-Serine + 5,6,7,8-Tetrahydromethanopterin <=> 5,10-Methylenetetrahydromethanopterin + Glycine + H2O (R09099, EC 2.1.2.1). Catalysed by glycine hydroxymethyltransferase: HEP86_25235, HEP86_27585, HEP86_28120.
  D-Glycerate <=> 2-Hydroxy-3-oxopropanoate. D-Glycerate + NAD+ <=> 2-Hydroxy-3-oxopropanoate + NADH + H+ (R01745, EC 1.1.1.60). Catalysed by 2-hydroxy-3-oxopropionate reductase: HEP86_31905, HEP86_37650.
  D-Glycerate <=> 2-Hydroxy-3-oxopropanoate. D-Glycerate + NADP+ <=> 2-Hydroxy-3-oxopropanoate + NADPH + H+ (R01747, EC 1.1.1.60). Catalysed by 2-hydroxy-3-oxopropionate reductase: HEP86_31905, HEP86_37650.
  Chitin <=> N-Acetyl-D-glucosamine. Chitin + H2O <=> N-Acetyl-D-glucosamine + Chitin (R01206, EC 3.2.1.14). Catalysed by chitinase: HEP86_26010, HEP86_36045.
  Chitosan <=> D-Glucosaminide. Chitosan + H2O <=> D-Glucosaminide + Chitosan (R02833, EC 3.2.1.132). Catalysed by chitosanase: HEP86_31955.
  Chitin <=> Chitobiose. Chitin + H2O <=> Chitobiose + Chitin (R02334, EC 3.2.1.14). Catalysed by chitinase: HEP86_26010, HEP86_36045.
  Chitobiose <=> N-Acetyl-D-glucosamine. Chitobiose + H2O <=> 2 N-Acetyl-D-glucosamine (R00022, EC 3.2.1.52). Catalysed by beta-N-acetylhexosaminidase: HEP86_15190; hexosaminidase: HEP86_15345, HEP86_16015, HEP86_25330.
  Uroporphyrinogen I <=> Coproporphyrinogen I. Uroporphyrinogen I <=> Coproporphyrinogen I + 4 CO2 (R04972, EC 4.1.1.37). Catalysed by uroporphyrinogen decarboxylase: hemE.
  Protoporphyrin <=> Magnesium protoporphyrin. ATP + Protoporphyrin + Magnesium cation + H2O <=> ADP + Orthophosphate + Magnesium protoporphyrin + 2 H+ (R03877, EC 6.6.1.1). Catalysed by magnesium chelatase subunit D: HEP86_10550.
  Heme <=> Heme O. Heme + H2O + trans,trans-Farnesyl diphosphate <=> Heme O + Diphosphate (R07411, EC 2.5.1.141). Catalysed by heme o synthase: HEP86_10855.
  Heme O <=> Heme A. Heme O + H2O + 2 Acceptor <=> Heme A + 2 Reduced acceptor (R07412, EC 1.17.99.9). Catalysed by heme a synthase: HEP86_10840.
  Heme <=> Biliverdin. Heme + 6 Reduced ferredoxin + 3 Oxygen + 6 H+ <=> Biliverdin + Fe2+ + CO + 6 Oxidized ferredoxin + 3 H2O (R11579, EC 1.14.15.20). Catalysed by heme oxygenase (biliverdin-producing, ferredoxin): HEP86_12595.
  Hydroxyproline <=> L-1-Pyrroline-3-hydroxy-5-carboxylate. Hydroxyproline + NAD+ <=> L-1-Pyrroline-3-hydroxy-5-carboxylate + NADH + H+ (R03291, EC 1.5.1.2). Catalysed by pyrroline-5-carboxylate reductase: proC.
  Hydroxyproline <=> L-1-Pyrroline-3-hydroxy-5-carboxylate. Hydroxyproline + NADP+ <=> L-1-Pyrroline-3-hydroxy-5-carboxylate + NADPH + H+ (R03293, EC 1.5.1.2). Catalysed by pyrroline-5-carboxylate reductase: proC.
  L-Proline <=> D-Proline (R01255, EC 5.1.1.4). Catalysed by proline racemase: HEP86_39185.
  UMP <=> UTP. UTP + H2O <=> UMP + Diphosphate (R00662, EC 3.6.1.-). Catalysed by nucleoside triphosphate pyrophosphatase: HEP86_25645.
  UMP <=> Uridine. UMP + H2O <=> Uridine + Orthophosphate (R00963, EC 3.1.3.5). Catalysed by 5'-nucleotidase: HEP86_08710, HEP86_23880; 5'-nucleotidase: HEP86_15600.
  UMP <=> Uracil. UMP + Diphosphate <=> Uracil + 5-Phospho-alpha-D-ribose 1-diphosphate (R00966, EC 2.4.2.9). Catalysed by uracil phosphoribosyltransferase: upp (HEP86_21800); pyrimidine operon attenuation protein / uracil phosphoribosyltransferase: pyrR (HEP86_08270).
  UMP <=> Uridine. UTP + Uridine <=> UDP + UMP (R00967). Catalysed by uridine kinase: HEP86_25560.
  UMP <=> Uridine. GTP + Uridine <=> GDP + UMP (R00968, EC 2.7.1.48). Catalysed by uridine kinase: HEP86_25560.
  UMP <=> Uridine. ITP + Uridine <=> IDP + UMP (R00970). Catalysed by uridine kinase: HEP86_25560.
  UMP <=> Uridine. dGTP + Uridine <=> dGDP + UMP (R01880). Catalysed by uridine kinase: HEP86_25560.
  UMP <=> Uridine. dTTP + Uridine <=> dTDP + UMP (R02097). Catalysed by uridine kinase: HEP86_25560.
  UMP <=> Uridine. dCTP + Uridine <=> dCDP + UMP (R02327). Catalysed by uridine kinase: HEP86_25560.
  UMP <=> Uridine. dUTP + Uridine <=> dUDP + UMP (R02332). Catalysed by uridine kinase: HEP86_25560.
  Riboflavin <=> FMN. FMN + H2O <=> Riboflavin + Orthophosphate (R00548, EC 3.1.3.102, 3.1.3.2). Catalysed by tartrate-resistant acid phosphatase type 5: HEP86_34120; FMN hydrolase / 5-amino-6-(5-phospho-D-ribitylamino)uracil phosphatase: HEP86_33270.
